1310.8 (emmamglass/PATHGENN): Riboflavin metabolism
Organism: Streptococcus sobrinus
4 reactions and 14 genes.
The model file names no subsystems; reactions are grouped by the subsystem or pathway that their identifiers have in BiGG, VMH, KEGG or MetaCyc, so a group may be only a fragment of its pathway.
Identifiers like vpn:A21D_00197 are KEGG genes, often of other species, which seem to stand in for this genome's matching genes.

reaction | equation | compartment | EC | gene rule | PMID
5-amino-6-(5-phosphoribitylamino)uracil phosphatase | 5-Amino-6--5-phosphoribitylaminouracil + H2O → 4--1-D-Ribitylamino-5-aminouracil + Phosphate | cytosol | 3.1.3.-, 3.1.3.104 | vpn:A21D_00197 or snt:SPT_0332 or erm:EYR00_04730 or spat:A0O21_04235 or bay:RBAM_004270 or aqt:FN924_03420 or trz:GWP43_13815 or vig:BKP57_17365 or ssob:DK181_09195 or bmh:BMWSH_3309 or lrn:CMV25_05740 | -
Fmn Hydrolase | FMN + H2O → Riboflavin + Phosphate + H+ | cytosol | 3.1.3.-, 3.1.3.102, 3.1.3.2 | erm:EYR00_04730 or spat:A0O21_04235 or lrn:CMV25_05740 | -
ATP:riboflavin 5'-phosphotransferase | ATP + Riboflavin ⇌ ADP + FMN | cytosol | 2.7.1.26 | fsa:C5Q98_01020 or ssob:DK181_06415 or sbr:SY1_23010 | -
ATP:FMN adenylyltransferase | ATP + FMN → PPi + FAD | cytosol | 2.7.7.2 | fsa:C5Q98_01020 or ssob:DK181_06415 or sbr:SY1_23010 | -

Genes: vpn:A21D_00197, snt:SPT_0332, erm:EYR00_04730, spat:A0O21_04235, bay:RBAM_004270, aqt:FN924_03420, trz:GWP43_13815, vig:BKP57_17365, ssob:DK181_09195, bmh:BMWSH_3309, lrn:CMV25_05740, fsa:C5Q98_01020, ssob:DK181_06415, sbr:SY1_23010